Arginine and proline metabolism in Streptococcus thermophilus
Subsystem of . (ModelSEED/MicrobiomeNotebooks), a genome-scale metabolic model of Streptococcus thermophilus. It holds 14 reactions and 15 genes.
The model file names no subsystems; reactions are grouped by the subsystem or pathway that their identifiers have in BiGG, VMH, KEGG or MetaCyc, so a group may be only a fragment of its pathway.

1. N2-Acetyl-L-ornithine:2-oxoglutarate aminotransferase (rxn01637_c0), EC 2.6.1.11
   2-Oxoglutarate + N-Acetylornithine <-> L-Glutamate + 2-Acetamido-5-oxopentanoate  (cytosol)
   Genes: KJODLM_03000

2. ATP:L-glutamate 5-phosphotransferase (rxn00179_c0), EC 2.7.2.11
   ATP + L-Glutamate -> ADP + L-Glutamyl 5-phosphate  (cytosol)
   Genes: KJODLM_09985

3. L-glutamate-5-semialdehyde:NADP+ 5-oxidoreductase (phosphorylating) (rxn02373_c0), EC 1.2.1.41
   NADPH + H+ + L-Glutamyl 5-phosphate -> NADP + Phosphate + L-Glutamate5-semialdehyde  (cytosol)
   Genes: KJODLM_09980

4. L-glutamate 5-semialdehyde dehydratase (spontaneous) (rxn02374_c0)
   L-Glutamate5-semialdehyde -> H2O + H+ + 1-Pyrroline-5-carboxylate  (cytosol)

5. L-Proline:NADP+ 5-oxidoreductase (rxn00931_c0), EC 1.5.1.2
   NADP + L-Proline <-> NADPH + 2 H+ + 1-Pyrroline-5-carboxylate  (cytosol)
   Genes: KJODLM_10895

6. L-Proline:NAD+ 5-oxidoreductase (rxn00929_c0), EC 1.5.1.2
   NAD + L-Proline <-> NADH + 2 H+ + 1-Pyrroline-5-carboxylate  (cytosol)
   Genes: KJODLM_10895

7. Acetyl-CoA:L-glutamate N-acetyltransferase (rxn00192_c0), EC 2.3.1.1
   Acetyl-CoA + L-Glutamate -> CoA + H+ + N-Acetyl-L-glutamate  (cytosol)
   Genes: KJODLM_02990 or KJODLM_02635 or KJODLM_06695 or KJODLM_06805 or KJODLM_07635 or KJODLM_07820 or KJODLM_09610

8. N2-Acetyl-L-ornithine:L-glutamate N-acetyltransferase (rxn01636_c0), EC 2.3.1.35
   L-Glutamate + N-Acetylornithine <-> Ornithine + N-Acetyl-L-glutamate  (cytosol)
   Genes: KJODLM_02990

9. Carbamoyl-phosphate:L-ornithine carbamoyltransferase (rxn01019_c0), EC 2.1.3.3
   Ornithine + Carbamoylphosphate -> Phosphate + H+ + Citrulline  (cytosol)
   Genes: KJODLM_03935

10. L-ornithine carboxy-lyase (putrescine-forming) (rxn00470_c0), EC 4.1.1.17
   Ornithine + H+ -> CO2 + Putrescine  (cytosol)

11. ATP:N-acetyl-L-glutamate 5-phosphotransferase (rxn01917_c0), EC 2.7.2.8
   ATP + N-Acetyl-L-glutamate <-> ADP + n-acetylglutamyl-phosphate  (cytosol)
   Genes: KJODLM_02995 or KJODLM_02995

12. N-acetyl-L-glutamate-5-semialdehyde:NADP+ 5-oxidoreductase (phosphrylating) (rxn02465_c0), EC 1.2.1.38
   NADPH + H+ + n-acetylglutamyl-phosphate -> NADP + Phosphate + 2-Acetamido-5-oxopentanoate  (cytosol)
   Genes: KJODLM_02985

13. 4-Guanidinobutanamide amidohydrolase (rxn02275_c0), EC 3.5.1.4
   H2O + 4-Guanidinobutanamide -> NH3 + 4-Guanidinobutanoate  (cytosol)
   Genes: KJODLM_02975

14. rxn05129 (rxn05129_c0)
   Phosphocreatine -> Phosphate + Creatinine  (cytosol)

Genes: KJODLM_09985, KJODLM_02990, KJODLM_02635, KJODLM_06695, KJODLM_06805, KJODLM_07635, KJODLM_07820, KJODLM_09610, KJODLM_03000, KJODLM_02975, KJODLM_02995, KJODLM_10895, KJODLM_09980, KJODLM_02985, KJODLM_03935